One subsystem of KBase model GCF_000300295.4, a genome-scale metabolic model of Piscirickettsia salmonis LF-89 = ATCC VR-1361: 3 reactions and 3 genes.
The model file names no subsystems; reactions are grouped by the subsystem or pathway that their identifiers have in BiGG, VMH, KEGG or MetaCyc, so a group may be only a fragment of its pathway.

1. alanine racemase, EC 5.1.1.1
   L-Alanine <=> D-Alanine  (cytosol)
   Genes: PSLF89_RS27795 and PSLF89_RS20835

2. D-Alanine:2-oxoglutarate aminotransferase, EC 2.6.1.21
   2-Oxoglutarate + D-Alanine <=> Pyruvate + D-Glutamate  (cytosol)
   Genes: PSLF89_RS31735

3. D-AlanineD-Alanine ligase (ADP-forming), EC 6.3.2.4
   ATP + 2 D-Alanine => ADP + Phosphate + H+ + Ala-Ala  (cytosol)

Genes: PSLF89_RS31735, PSLF89_RS27795, PSLF89_RS20835

Subsystem: D-Alanine metabolism